One subsystem of Clostridium_sp_M62 (aitorres2/Analysis-of-Metabolic-Interactions-in-a-Synthetic-Consortium-Including-Butyrogenic-Gut-Microbes), a genome-scale metabolic model of an organism or community that the file does not name: 5 reactions and 2 genes.

1. Acetyl-CoA:acetyl-CoA C-acetyltransferase, EC 2.3.1.16, 2.3.1.9
   2 Acetyl-CoA ⇌ CoA + Acetoacetyl-CoA  (cytosol)
   Genes: contig_34_83763_82588

2. Isopentenyl-diphosphate delta3-delta2-isomerase, EC 5.3.3.2
   Isopentenyldiphosphate ⇌ DMAPP  (cytosol)

3. butanoyl-CoA:acetyl-CoA C-butanoyltransferase, EC 2.3.1.9, 2.3.1.16
   Acetyl-CoA + Butyryl-CoA ⇌ CoA + 3-Oxohexanoyl-CoA  (cytosol)
   Genes: contig_34_83769_82594

4. (R)-Mevalonate:NADP+ oxidoreductase (CoA acylating), EC 1.1.1.34
   2 H+ + 2 NADPH + HMG-CoA → 2 NADP + CoA + Mevalonic acid  (cytosol)
   Genes: contig_34_83769_82594

5. Isopentenyl phosphate isomerase, EC 5.3.3.2
   Isopentenyl phosphate ⇌ DMAP  (cytosol)

Genes: contig_34_83763_82588, contig_34_83769_82594

Subsystem: mevalonate pathway III (archaea)